One subsystem of EhepatopenaeiTH1 (maureencarey/paradigm), a genome-scale metabolic model of an organism or community that the file does not name: 3 reactions.
The model file names no subsystems; reactions are grouped by the subsystem or pathway that their identifiers have in BiGG, VMH, KEGG or MetaCyc, so a group may be only a fragment of its pathway.

1. 2-aceto-2-hydroxybutanoate synthase, EC 2.2.1.6
   2-Oxobutanoate + H+ + Pyruvate → (S)-2-Aceto-2-hydroxybutanoate + CO2  (cytosol)

2. Ketol-acid reductoisomerase (2-Acetolactate), EC 1.1.1.86
   (S)-2-Aceto-2-hydroxybutanoate + H+ + NADPH → (R)-2,3-Dihydroxy-3-methylpentanoate + NADP+  (cytosol)

3. Dihydroxy-acid dehydratase (2,3-dihydroxy-3-methylpentanoate), EC 4.2.1.9
   (R)-2,3-Dihydroxy-3-methylpentanoate → (S)-3-Methyl-2-oxopentanoate + H2O  (cytosol)

Subsystem: Valine, leucine, and isoleucine metabolism